Path2Models BMID000000140247: Xylene degradation
Organism: Pseudomonas aeruginosa (strain UCBPP-PA14)
11 reactions and 19 genes.
The model assigns no subsystems; reactions are grouped by the KEGG pathway of their KEGG reaction, so a group may be only a fragment of its pathway. Arrows are two-way because the pipeline did not curate directions.

- H(+) + p-toluate + dioxygen + NADPH ⇌ cis-1,2-dihydroxy-4-methylcyclohexa-3,5-diene-1-carboxylate + NADP(+) in the intracellular. R05291 (EC 1.14.12.-), encoded by PA14_32080 or PA14_32100 or PA14_32110. KEGG R05291.
- H(+) + NADH(2-) + p-toluate + dioxygen ⇌ cis-1,2-dihydroxy-4-methylcyclohexa-3,5-diene-1-carboxylate + NAD(+) in the intracellular. R05290 (EC 1.14.12.-, 1.14.12.10), encoded by PA14_32080 or PA14_32100 or PA14_32110. KEGG R05290.
- H(+) + NADH(2-) + CO(2) + 4-methylcatechol ⇌ H(+) + cis-1,2-dihydroxy-4-methylcyclohexa-3,5-diene-1-carboxylate + NAD(+) in the intracellular. cis-1,2-Dihydroxy-4-methylcyclohexa-3,5-diene-1-carboxylate:NAD+ oxidoreductase (decarboxylating) (EC 1.3.1.67), encoded by PA14_32130. KEGG R05292.
- CO(2) + NADPH + 4-methylcatechol ⇌ cis-1,2-dihydroxy-4-methylcyclohexa-3,5-diene-1-carboxylate + NADP(+) in the intracellular. cis-1,2-Dihydroxy-4-methylcyclohexa-3,5-diene-1-carboxylate:NADP+ oxidoreductase (decarboxylating) (EC 1.3.1.67), encoded by PA14_32130. KEGG R05293.
- H(+) + NADH(2-) + dioxygen + o-toluate ⇌ 1,6-dihydroxy-2-methylcyclohexa-2,4-diene-1-carboxylate + NAD(+) in the intracellular. R05428 (EC 1.14.12.-), encoded by PA14_32080 or PA14_32100 or PA14_32110. KEGG R05428.
- 1,6-dihydroxy-2-methylcyclohexa-2,4-diene-1-carboxylate + NAD(+) ⇌ NADH(2-) + 3-methylcatechol + CO(2) in the intracellular. 1,2-Dihydroxy-6-methylcyclohexa-3,5-dienecarboxylate:NAD+ oxidoreductase (decarboxylating) (EC 1.3.1.68), encoded by PA14_32130. KEGG R05314.
- H(+) + NAD(+) + 1,2-Dihydroxy-3-methylcyclohexa-3,5-dienecarboxylate ⇌ H(+) + NADH(2-) + 3-methylcatechol + CO(2) in the intracellular. 1,6-dihydroxy-5-methylcyclohexa-2,4-dienecarboxylate:NAD+ oxidoreductase (decarboxylating) (EC 1.3.1.-), encoded by PA14_32130. KEGG R05309.
- H(+) + NADH(2-) + dioxygen + m-toluate ⇌ NAD(+) + 1,2-Dihydroxy-3-methylcyclohexa-3,5-dienecarboxylate in the intracellular. R05665 (EC 1.14.12.-, 1.14.12.10), encoded by PA14_32080 or PA14_32100 or PA14_32110. KEGG R05665.
- H(+) + NADH(2-) + acetyl-CoA(4-) ⇌ CoA + acetaldehyde + NAD(+) in the intracellular. acetaldehyde:NAD+ oxidoreductase (CoA-acetylating) (EC 1.2.1.10), encoded by MetaCyc_GI5K_133_MONOMER or MetaCyc_GI5K_215_MONOMER or MetaCyc_GI5K_384_MONOMER or MetaCyc_GI5K_782_MONOMER or MetaCyc_GI5K_904_MONOMER or MetaCyc_GI5K_954_MONOMER or MetaCyc_GI5K_2750_MONOMER or MetaCyc_GI5K_2919_MONOMER or MetaCyc_GI5K_3007_MONOMER or MetaCyc_GI5K_3540_MONOMER or MetaCyc_GI5K_4133_MONOMER or MetaCyc_GI5K_4434_MONOMER or MetaCyc_GI5K_5286_MONOMER or MetaCyc_GI5K_5711_MONOMER. KEGG R00228.
- 2-Hydroxy-cis-hex-2,4-dienoate + H2O ⇌ 4-hydroxy-2-oxohexanoate in the intracellular. R05297 (EC 4.2.1.132, 4.2.1.80), encoded by MetaCyc_GI5K_852_MONOMER. KEGG R05297, R05864.
- pyruvate + propanal ⇌ 4-hydroxy-2-oxohexanoate in the intracellular. R05298 (EC 4.1.3.-, 4.1.3.39), no gene assigned. KEGG R05298.